One subsystem of EintestinalisATCC50506 (maureencarey/paradigm), a genome-scale metabolic model of an organism or community that the file does not name: 18 reactions and 7 genes.
The model file names no subsystems; reactions are grouped by the subsystem or pathway that their identifiers have in BiGG, VMH, KEGG or MetaCyc, so a group may be only a fragment of its pathway.

- Decanoyl-CoA (n-C10:0CoA) + H2O -> Coenzyme A + Decanoate (n-C10:0) + H+ in the cytosol. Fatty-acid-CoA thioesterase (decanoate) (EC 3.1.2.2), encoded by Eint_051580-t26_1-p1.
- H2O + Palmitoyl-CoA (n-C16:0CoA) -> Coenzyme A + H+ + Hexadecanoate (n-C16:0) in the cytosol. Fatty-acid-CoA thioesterase (hexadecanoate) (EC 3.1.2.2, 3.1.2.22), encoded by Eint_051580-t26_1-p1.
- H2O + Octadecenoyl-CoA (n-C18:1CoA) -> Coenzyme A + H+ + Octadecenoate (n-C18:1) in the cytosol. Fatty-acid-CoA thioesterase (octadecenoate), encoded by Eint_051580-t26_1-p1.
- H2O + Octanoyl-CoA (n-C8:0CoA) -> Coenzyme A + H+ + Octanoate (n-C8:0) in the cytosol. Fatty-acid-CoA thioesterase (octanoate), encoded by Eint_051580-t26_1-p1.
- Acetyl-CoA + D-Glucosamine 1-phosphate -> N-Acetyl-D-glucosamine 1-phosphate + Coenzyme A + H+ in the cytosol. Glucosamine-1-phosphate N-acetyltransferase (EC 2.3.1.157, 2.3.1.4), encoded by Eint_110560-t26_1-p1.
- N-Acetyl-D-glucosamine 1-phosphate + H+ + UTP -> Diphosphate + UDP-N-acetyl-D-glucosamine in the cytosol. UDP-N-acetylglucosamine diphosphorylase (EC 2.7.7.23), encoded by Eint_110560-t26_1-p1 or Eint_111680-t26_1-p1.
- GDP + H+ + D-Mannose 1-phosphate -> GDP-D-mannose + Phosphate in the cytosol. Mannose-1-phosphate guanylyltransferase (GDP) (EC 2.7.7.22), encoded by Eint_110560-t26_1-p1.
- H2O + Tetradecenoyl-CoA (n-C14:1CoA) -> Coenzyme A + H+ + Tetradecenoate (n-C14:1) in the cytosol. Fatty-acid-CoA thioesterase (tetradecenoate), encoded by Eint_051580-t26_1-p1.
- H2O + Hexadecenoyl-CoA (n-C16:1CoA) -> Coenzyme A + H+ + Hexadecenoate (n-C16:1) in the cytosol. Fatty-acid-CoA thioesterase (hexadecenoate), encoded by Eint_051580-t26_1-p1.
- D-Glucose 1-phosphate + H+ + UTP -> Diphosphate + UDPglucose in the cytosol. UTP-glucose-1-phosphate uridylyltransferase (irreversible) (EC 2.7.7.64, 2.7.7.9), encoded by Eint_030170-t26_1-p1 or Eint_110560-t26_1-p1.
- CTP + D-Glucose 1-phosphate + H+ -> CDP-glucose + Diphosphate in the cytosol. Alpha-D-glucose cytidylyltransferase (EC 2.7.7.33), encoded by Eint_110560-t26_1-p1.
- H2O + Tetradecanoyl-CoA (n-C14:0CoA) -> Coenzyme A + H+ + Tetradecanoate (n-C14:0) in the cytosol. Fatty-acid-CoA thioesterase (tetradecanoate) (EC 3.1.2.2), encoded by Eint_051580-t26_1-p1.
- H2O + Stearoyl-CoA (n-C18:0CoA) -> Coenzyme A + H+ + Octadecanoate (n-C18:0) in the cytosol. Fatty-acid-CoA thioesterase (octadecanoate) (EC 3.1.2.2), encoded by Eint_051580-t26_1-p1.
- H2O + Hexanoyl-CoA (n-C6:0CoA) -> Coenzyme A + H+ + Hexanoate (n-C6:0) in the cytosol. Fatty-acid-CoA thioesterase (hexanoate), encoded by Eint_051580-t26_1-p1.
- DTTP + D-Glucose 1-phosphate + H+ -> DTDPglucose + Diphosphate in the cytosol. Glucose-1-phosphate thymidylyltransferase (EC 2.7.7.24), encoded by Eint_110560-t26_1-p1.
- D-Glucosamine 1-phosphate -> D-Glucosamine 6-phosphate in the cytosol. Phosphoglucosamine mutase (EC 5.4.2.10), encoded by Eint_010530-t26_1-p1 or Eint_030250-t26_1-p1.
- Dodecanoyl-CoA (n-C12:0CoA) + H2O -> Coenzyme A + Dodecanoate (n-C12:0) + H+ in the cytosol. Fatty-acid-CoA thioesterase (dodecanoate) (EC 3.1.2.2), encoded by Eint_051580-t26_1-p1.
- D-Fructose 6-phosphate + L-Glutamine -> D-Glucosamine 6-phosphate + L-Glutamate in the cytosol. Glutamine-fructose-6-phosphate transaminase (EC 2.6.1.16), encoded by Eint_071240-t26_1-p1.

Genes: Eint_051580-t26_1-p1, Eint_110560-t26_1-p1, Eint_030170-t26_1-p1, Eint_010530-t26_1-p1, Eint_030250-t26_1-p1, Eint_111680-t26_1-p1, Eint_071240-t26_1-p1

Subsystem: Cell Envelope Biosynthesis